# Metabolic pathways - Kitasatospora sp. CMC57 (part 1 of 4)
KEGG pathway kic01100
Organism: Kitasatospora sp. CMC57 (Prokaryotes > Bacteria > Actinomycetota > Kitasatospora)
Derived from the reference map by orthology, which does not show that the pathway is active here.
Only part of this genome's gene assignments is listed here.
Class: Pathway map

Valine/isoleucine biosynthesis, pyruvate => valine / 2-oxobutanoate => isoleucine (module M00019, complete in this genome):
(1) Pyruvate <=> (S)-2-Acetolactate. (S)-2-Acetolactate + CO2 <=> 2 Pyruvate (R00226, EC 2.2.1.6). Catalysed by acetolactate synthase I/II/III large subunit: KCMC57_up23040; acetolactate synthase I/III small subunit: ilvN (KCMC57_up23030).
(2) (S)-2-Acetolactate <=> 3-Hydroxy-3-methyl-2-oxobutanoic acid (R05071, EC 1.1.1.86). Catalysed by ketol-acid reductoisomerase: ilvC (KCMC57_up23020).
(3) 3-Hydroxy-3-methyl-2-oxobutanoic acid => (R)-2,3-Dihydroxy-3-methylbutanoate. (R)-2,3-Dihydroxy-3-methylbutanoate + NADP+ <=> 3-Hydroxy-3-methyl-2-oxobutanoic acid + NADPH + H+ (R04440, EC 1.1.1.86). Catalysed by ketol-acid reductoisomerase: ilvC.
Alternative to steps 2-3: (S)-2-Acetolactate => (R)-2,3-Dihydroxy-3-methylbutanoate. (R)-2,3-Dihydroxy-3-methylbutanoate + NADP+ <=> (S)-2-Acetolactate + NADPH + H+ (R04439, EC 1.1.1.86). Catalysed by ketol-acid reductoisomerase: ilvC.
(4) (R)-2,3-Dihydroxy-3-methylbutanoate <=> 3-Methyl-2-oxobutanoic acid. (R)-2,3-Dihydroxy-3-methylbutanoate <=> 3-Methyl-2-oxobutanoic acid + H2O (R04441, EC 4.2.1.9). Catalysed by dihydroxy-acid dehydratase: ilvD (KCMC57_up37170).
(5) 3-Methyl-2-oxobutanoic acid <=> L-Valine. Reaction R01214.
(6) New starting compound: 2-Oxobutanoate <=> (S)-2-Aceto-2-hydroxybutanoate. Pyruvate + 2-Oxobutanoate <=> (S)-2-Aceto-2-hydroxybutanoate + CO2 (R08648, EC 2.2.1.6). Catalysed by acetolactate synthase I/II/III large subunit: KCMC57_up23040; acetolactate synthase I/III small subunit: ilvN.
(7) (S)-2-Aceto-2-hydroxybutanoate <=> (R)-3-Hydroxy-3-methyl-2-oxopentanoate (R05069, EC 1.1.1.86). Catalysed by ketol-acid reductoisomerase: ilvC.
(8) (R)-3-Hydroxy-3-methyl-2-oxopentanoate => (R)-2,3-Dihydroxy-3-methylpentanoate. (R)-2,3-Dihydroxy-3-methylpentanoate + NADP+ <=> (R)-3-Hydroxy-3-methyl-2-oxopentanoate + NADPH + H+ (R05068, EC 1.1.1.86). Catalysed by ketol-acid reductoisomerase: ilvC.
(9) (R)-2,3-Dihydroxy-3-methylpentanoate <=> (S)-3-Methyl-2-oxopentanoic acid. (R)-2,3-Dihydroxy-3-methylpentanoate <=> (S)-3-Methyl-2-oxopentanoic acid + H2O (R05070, EC 4.2.1.9). Catalysed by dihydroxy-acid dehydratase: ilvD.
(10) (S)-3-Methyl-2-oxopentanoic acid <=> L-Isoleucine. Reaction R02199.

De novo purine biosynthesis, PRPP + glutamine => IMP (module M00048, complete in this genome):
(1) 5-Phospho-alpha-D-ribose 1-diphosphate + L-Glutamine <=> 5-Phosphoribosylamine. 5-Phosphoribosylamine + Diphosphate + L-Glutamate <=> L-Glutamine + 5-Phospho-alpha-D-ribose 1-diphosphate + H2O (R01072, EC 2.4.2.14). Catalysed by amidophosphoribosyltransferase: purF (KCMC57_up33190).
(2) 5-Phosphoribosylamine <=> 5'-Phosphoribosylglycinamide. ATP + 5-Phosphoribosylamine + Glycine <=> ADP + Orthophosphate + 5'-Phosphoribosylglycinamide (R04144, EC 6.3.4.13). Catalysed by phosphoribosylamine---glycine ligase: purD (KCMC57_up31000).
(3) 5'-Phosphoribosylglycinamide <=> 5'-Phosphoribosyl-N-formylglycinamide. 10-Formyltetrahydrofolate + 5'-Phosphoribosylglycinamide <=> Tetrahydrofolate + 5'-Phosphoribosyl-N-formylglycinamide (R04325, EC 2.1.2.2). Catalysed by phosphoribosylglycinamide formyltransferase 1: purN (KCMC57_up39760).
(4) 5'-Phosphoribosyl-N-formylglycinamide <=> 2-(Formamido)-N1-(5'-phosphoribosyl)acetamidine. ATP + 5'-Phosphoribosyl-N-formylglycinamide + L-Glutamine + H2O <=> ADP + Orthophosphate + 2-(Formamido)-N1-(5'-phosphoribosyl)acetamidine + L-Glutamate (R04463, EC 6.3.5.3). Catalysed by phosphoribosylformylglycinamidine synthase subunit PurS: purS (KCMC57_up30950); phosphoribosylformylglycinamidine synthase subunit PurQ / glutaminase: purQ (KCMC57_up30940); phosphoribosylformylglycinamidine synthase subunit PurL: purL (KCMC57_up30930).
(5) 2-(Formamido)-N1-(5'-phosphoribosyl)acetamidine <=> Aminoimidazole ribotide. ATP + 2-(Formamido)-N1-(5'-phosphoribosyl)acetamidine <=> ADP + Orthophosphate + Aminoimidazole ribotide (R04208, EC 6.3.3.1). Catalysed by phosphoribosylformylglycinamidine cyclo-ligase: purM (KCMC57_up33200).
(6) Aminoimidazole ribotide <=> 5-Carboxyamino-1-(5-phospho-D-ribosyl)imidazole. Reaction R07404.
(7) 5-Carboxyamino-1-(5-phospho-D-ribosyl)imidazole <=> 1-(5-Phospho-D-ribosyl)-5-amino-4-imidazolecarboxylate. Reaction R07405.
(8) 1-(5-Phospho-D-ribosyl)-5-amino-4-imidazolecarboxylate <=> 1-(5'-Phosphoribosyl)-5-amino-4-(N-succinocarboxamide)-imidazole. Reaction R04591.
(9) 1-(5'-Phosphoribosyl)-5-amino-4-(N-succinocarboxamide)-imidazole <=> 1-(5'-Phosphoribosyl)-5-amino-4-imidazolecarboxamide. 1-(5'-Phosphoribosyl)-5-amino-4-(N-succinocarboxamide)-imidazole <=> Fumarate + 1-(5'-Phosphoribosyl)-5-amino-4-imidazolecarboxamide (R04559, EC 4.3.2.2). Catalysed by adenylosuccinate lyase: purB (KCMC57_up55960).
(10) 1-(5'-Phosphoribosyl)-5-amino-4-imidazolecarboxamide <=> 1-(5'-Phosphoribosyl)-5-formamido-4-imidazolecarboxamide. 10-Formyltetrahydrofolate + 1-(5'-Phosphoribosyl)-5-amino-4-imidazolecarboxamide <=> Tetrahydrofolate + 1-(5'-Phosphoribosyl)-5-formamido-4-imidazolecarboxamide (R04560, EC 2.1.2.3). Catalysed by phosphoribosylaminoimidazolecarboxamide formyltransferase / IMP cyclohydrolase: purH (KCMC57_up39770).
(11) 1-(5'-Phosphoribosyl)-5-formamido-4-imidazolecarboxamide <=> IMP. IMP + H2O <=> 1-(5'-Phosphoribosyl)-5-formamido-4-imidazolecarboxamide (R01127, EC 3.5.4.10). Catalysed by phosphoribosylaminoimidazolecarboxamide formyltransferase / IMP cyclohydrolase: purH.

Histidine biosynthesis, PRPP => histidine (module M00026, complete in this genome):
(1) 5-Phospho-alpha-D-ribose 1-diphosphate <=> 1-(5-Phospho-D-ribosyl)-ATP. 1-(5-Phospho-D-ribosyl)-ATP + Diphosphate <=> ATP + 5-Phospho-alpha-D-ribose 1-diphosphate (R01071, EC 2.4.2.17). Catalysed by ATP phosphoribosyltransferase: hisG (KCMC57_up06200).
(2) 1-(5-Phospho-D-ribosyl)-ATP <=> Phosphoribosyl-AMP. 1-(5-Phospho-D-ribosyl)-ATP + H2O <=> Phosphoribosyl-AMP + Diphosphate (R04035, EC 3.6.1.31). Catalysed by phosphoribosyl-ATP pyrophosphohydrolase: KCMC57_up06210.
(3) Phosphoribosyl-AMP <=> 5-(5-Phospho-D-ribosylaminoformimino)-1-(5-phosphoribosyl)-imidazole-4-carboxamide. Phosphoribosyl-AMP + H2O <=> 5-(5-Phospho-D-ribosylaminoformimino)-1-(5-phosphoribosyl)-imidazole-4-carboxamide (R04037, EC 3.5.4.19). Catalysed by phosphoribosyl-AMP cyclohydrolase: hisI (KCMC57_up49620).
(4) 5-(5-Phospho-D-ribosylaminoformimino)-1-(5-phosphoribosyl)-imidazole-4-carboxamide <=> N-(5'-Phospho-D-1'-ribulosylformimino)-5-amino-1-(5''-phospho-D-ribosyl)-4-imidazolecarboxamide. Reaction R04640.
(5) N-(5'-Phospho-D-1'-ribulosylformimino)-5-amino-1-(5''-phospho-D-ribosyl)-4-imidazolecarboxamide <=> D-erythro-1-(Imidazol-4-yl)glycerol 3-phosphate. N-(5'-Phospho-D-1'-ribulosylformimino)-5-amino-1-(5''-phospho-D-ribosyl)-4-imidazolecarboxamide + L-Glutamine <=> D-erythro-1-(Imidazol-4-yl)glycerol 3-phosphate + 1-(5'-Phosphoribosyl)-5-amino-4-imidazolecarboxamide + L-Glutamate (R04558, EC 4.3.2.10). Catalysed by imidazole glycerol-phosphate synthase subunit HisF: hisF (KCMC57_up49570); imidazole glycerol-phosphate synthase subunit HisH: hisH (KCMC57_up49540).
(6) D-erythro-1-(Imidazol-4-yl)glycerol 3-phosphate <=> 3-(Imidazol-4-yl)-2-oxopropyl phosphate. Reaction R03457.
(7) 3-(Imidazol-4-yl)-2-oxopropyl phosphate <=> L-Histidinol phosphate. Reaction R03243.
(8) L-Histidinol phosphate <=> L-Histidinol. L-Histidinol phosphate + H2O <=> L-Histidinol + Orthophosphate (R03013, EC 3.1.3.15). Catalysed by histidinol-phosphatase: hisN (KCMC57_up25020).
(9) L-Histidinol <=> L-Histidinal. L-Histidinol + NAD+ <=> L-Histidinal + NADH + H+ (R03012, EC 1.1.1.23). Catalysed by histidinol dehydrogenase: hisD (KCMC57_up49500).
(10) L-Histidinal <=> L-Histidine. L-Histidinal + H2O + NAD+ <=> L-Histidine + NADH + H+ (R01163, EC 1.1.1.23). Catalysed by histidinol dehydrogenase: hisD.

Glycolysis (Embden-Meyerhof pathway), glucose => pyruvate (module M00001, complete in this genome):
(1) alpha-D-Glucose <=> alpha-D-Glucose 6-phosphate. ATP + alpha-D-Glucose <=> ADP + alpha-D-Glucose 6-phosphate (R01786, EC 2.7.1.2). Catalysed by glucokinase: KCMC57_up15080.
(2) alpha-D-Glucose 6-phosphate <=> D-Fructose 6-phosphate (R13199, EC 5.3.1.9). Catalysed by glucose-6-phosphate isomerase: pgi (KCMC57_up43260).
(3) D-Fructose 6-phosphate <=> D-Fructose 1,6-bisphosphate. ATP + D-Fructose 6-phosphate <=> ADP + D-Fructose 1,6-bisphosphate (R00756, EC 2.7.1.11). Catalysed by ATP-dependent phosphofructokinase / diphosphate-dependent phosphofructokinase: KCMC57_up56550.
(4) D-Fructose 1,6-bisphosphate <=> Glycerone phosphate + D-Glyceraldehyde 3-phosphate. Reaction R01068.
(5) Glycerone phosphate <=> D-Glyceraldehyde 3-phosphate. D-Glyceraldehyde 3-phosphate <=> Glycerone phosphate (R01015, EC 5.3.1.1). Catalysed by triosephosphate isomerase (TIM): tpiA (KCMC57_up19220).
(6) D-Glyceraldehyde 3-phosphate <=> 3-Phospho-D-glyceroyl phosphate. D-Glyceraldehyde 3-phosphate + Orthophosphate + NAD+ <=> 3-Phospho-D-glyceroyl phosphate + NADH + H+ (R01061, EC 1.2.1.12). Catalysed by glyceraldehyde 3-phosphate dehydrogenase (phosphorylating): gap (KCMC57_up19240).
(7) 3-Phospho-D-glyceroyl phosphate <=> 3-Phospho-D-glycerate. Reaction R01512.
(8) 3-Phospho-D-glycerate <=> 2-Phospho-D-glycerate. Reaction R01518.
(9) 2-Phospho-D-glycerate <=> Phosphoenolpyruvate. 2-Phospho-D-glycerate <=> Phosphoenolpyruvate + H2O (R00658, EC 4.2.1.11). Catalysed by enolase 1/2/3: eno (KCMC57_up26890).
(10) Phosphoenolpyruvate <=> Pyruvate. ATP + Pyruvate <=> ADP + Phosphoenolpyruvate (R00200, EC 2.7.1.40). Catalysed by pyruvate kinase: pyk_1 (KCMC57_up23520), pyk_2 (KCMC57_up49960).

Lysine biosynthesis, succinyl-DAP pathway, aspartate => lysine (module M00016, complete in this genome):
(1) L-Aspartate <=> 4-Phospho-L-aspartate. Reaction R00480.
(2) 4-Phospho-L-aspartate <=> L-Aspartate 4-semialdehyde. Reaction R02291.
(3) L-Aspartate 4-semialdehyde <=> (2S,4S)-4-Hydroxy-2,3,4,5-tetrahydrodipicolinate. L-Aspartate 4-semialdehyde + Pyruvate <=> (2S,4S)-4-Hydroxy-2,3,4,5-tetrahydrodipicolinate + H2O (R10147, EC 4.3.3.7). Catalysed by 4-hydroxy-tetrahydrodipicolinate synthase: dapA_1 (KCMC57_up21460), dapA_2 (KCMC57_up49370).
(4) (2S,4S)-4-Hydroxy-2,3,4,5-tetrahydrodipicolinate <=> 2,3,4,5-Tetrahydrodipicolinate. 2,3,4,5-Tetrahydrodipicolinate + NAD+ + H2O <=> (2S,4S)-4-Hydroxy-2,3,4,5-tetrahydrodipicolinate + NADH + H+ (R04198, EC 1.17.1.8). Catalysed by 4-hydroxy-tetrahydrodipicolinate reductase: dapB (KCMC57_up21490). Alternatively: 2,3,4,5-Tetrahydrodipicolinate + NADP+ + H2O <=> (2S,4S)-4-Hydroxy-2,3,4,5-tetrahydrodipicolinate + NADPH + H+ (R04199, EC 1.17.1.8). Catalysed by 4-hydroxy-tetrahydrodipicolinate reductase: dapB.
(5) 2,3,4,5-Tetrahydrodipicolinate <=> N-Succinyl-2-L-amino-6-oxoheptanedioate. Succinyl-CoA + 2,3,4,5-Tetrahydrodipicolinate + H2O <=> CoA + N-Succinyl-2-L-amino-6-oxoheptanedioate (R04365, EC 2.3.1.117). Catalysed by 2,3,4,5-tetrahydropyridine-2,6-dicarboxylate N-succinyltransferase: dapD (KCMC57_up43900).
(6) N-Succinyl-2-L-amino-6-oxoheptanedioate <=> N-Succinyl-LL-2,6-diaminoheptanedioate. Reaction R04475.
(7) N-Succinyl-LL-2,6-diaminoheptanedioate <=> LL-2,6-Diaminoheptanedioate. N-Succinyl-LL-2,6-diaminoheptanedioate + H2O <=> Succinate + LL-2,6-Diaminoheptanedioate (R02734, EC 3.5.1.18). Catalysed by succinyl-diaminopimelate desuccinylase: dapE (KCMC57_up25700).
(8) LL-2,6-Diaminoheptanedioate <=> meso-2,6-Diaminoheptanedioate (R02735, EC 5.1.1.7). Catalysed by diaminopimelate epimerase: dapF (KCMC57_up21090).
(9) meso-2,6-Diaminoheptanedioate <=> L-Lysine. meso-2,6-Diaminoheptanedioate <=> L-Lysine + CO2 (R00451, EC 4.1.1.20). Catalysed by diaminopimelate decarboxylase: KCMC57_up12370, lysA_1 (KCMC57_up24100), lysA_2 (KCMC57_up37500).

Citrate cycle, first carbon oxidation, oxaloacetate => 2-oxoglutarate (module M00010, complete in this genome):
(1) Oxaloacetate + Acetyl-CoA <=> Citrate. Reaction R00351.
(2) Citrate <=> Isocitrate. Citrate <=> cis-Aconitate + H2O (R01325, EC 4.2.1.3). Catalysed by aconitate hydratase A / 2-methylisocitrate dehydratase: acnA (KCMC57_up43950). Then: Isocitrate <=> cis-Aconitate + H2O (R01900, EC 4.2.1.3). Catalysed by aconitate hydratase A / 2-methylisocitrate dehydratase: acnA. Alternatively: Citrate <=> Isocitrate (R01324, EC 4.2.1.3). Catalysed by aconitate hydratase A / 2-methylisocitrate dehydratase: acnA.
(3) Isocitrate <=> 2-Oxoglutarate. Isocitrate + NADP+ <=> Oxalosuccinate + NADPH + H+ (R01899, EC 1.1.1.42). Catalysed by isocitrate dehydrogenase: KCMC57_up12220. Then: Oxalosuccinate <=> 2-Oxoglutarate + CO2 (R00268, EC 1.1.1.42). Catalysed by isocitrate dehydrogenase: KCMC57_up12220. Alternatively: Isocitrate + NADP+ <=> 2-Oxoglutarate + CO2 + NADPH + H+ (R00267, EC 1.1.1.42). Catalysed by isocitrate dehydrogenase: KCMC57_up12220.

C5 isoprenoid biosynthesis, non-mevalonate pathway (module M00096, complete in this genome):
(1) D-Glyceraldehyde 3-phosphate + Pyruvate <=> 1-Deoxy-D-xylulose 5-phosphate. Pyruvate + D-Glyceraldehyde 3-phosphate <=> 1-Deoxy-D-xylulose 5-phosphate + CO2 (R05636, EC 2.2.1.7). Catalysed by 1-deoxy-D-xylulose-5-phosphate synthase: dxs_1 (KCMC57_up19750), dxs_2 (KCMC57_up53580).
(2) 1-Deoxy-D-xylulose 5-phosphate <=> 2-C-Methyl-D-erythritol 4-phosphate. 2-C-Methyl-D-erythritol 4-phosphate + NADP+ <=> 1-Deoxy-D-xylulose 5-phosphate + NADPH + H+ (R05688, EC 1.1.1.267). Catalysed by 1-deoxy-D-xylulose-5-phosphate reductoisomerase: dxr (KCMC57_up21780).
(3) 2-C-Methyl-D-erythritol 4-phosphate <=> 4-(Cytidine 5'-diphospho)-2-C-methyl-D-erythritol. Reaction R05633.
(4) 4-(Cytidine 5'-diphospho)-2-C-methyl-D-erythritol <=> 2-Phospho-4-(cytidine 5'-diphospho)-2-C-methyl-D-erythritol. Reaction R05634.
(5) 2-Phospho-4-(cytidine 5'-diphospho)-2-C-methyl-D-erythritol <=> 2-C-Methyl-D-erythritol 2,4-cyclodiphosphate. 2-Phospho-4-(cytidine 5'-diphospho)-2-C-methyl-D-erythritol <=> 2-C-Methyl-D-erythritol 2,4-cyclodiphosphate + CMP (R05637, EC 4.6.1.12). Catalysed by 2-C-methyl-D-erythritol 2,4-cyclodiphosphate synthase: ispF (KCMC57_up36460).
(6) 2-C-Methyl-D-erythritol 2,4-cyclodiphosphate <=> 1-Hydroxy-2-methyl-2-butenyl 4-diphosphate. 2-C-Methyl-D-erythritol 2,4-cyclodiphosphate + 2 Reduced ferredoxin <=> 1-Hydroxy-2-methyl-2-butenyl 4-diphosphate + H2O + 2 Oxidized ferredoxin (R08689, EC 1.17.7.1). Catalysed by (E)-4-hydroxy-3-methylbut-2-enyl-diphosphate synthase: ispG (KCMC57_up21760). Alternatively: 1-Hydroxy-2-methyl-2-butenyl 4-diphosphate + H2O + Oxidized flavodoxin <=> 2-C-Methyl-D-erythritol 2,4-cyclodiphosphate + Reduced flavodoxin (R10859, EC 1.17.7.3). Catalysed by (E)-4-hydroxy-3-methylbut-2-enyl-diphosphate synthase: ispG.
(7) 1-Hydroxy-2-methyl-2-butenyl 4-diphosphate <=> Isopentenyl diphosphate. Reaction R05884.
(8) Isopentenyl diphosphate <=> Dimethylallyl diphosphate (R01123, EC 5.3.3.2). Catalysed by isopentenyl-diphosphate Delta-isomerase: idi (KCMC57_up53440).

Pentose phosphate pathway, oxidative phase, glucose-6P => ribulose-5P (module M00006, complete in this genome):
(1) beta-D-Glucose 6-phosphate <=> D-Glucono-1,5-lactone 6-phosphate. beta-D-Glucose 6-phosphate + NADP+ <=> D-Glucono-1,5-lactone 6-phosphate + NADPH + H+ (R02736, EC 1.1.1.363, 1.1.1.49). Catalysed by glucose-6-phosphate 1-dehydrogenase: zwf (KCMC57_up19170). Alternatively: beta-D-Glucose 6-phosphate + NAD+ <=> D-Glucono-1,5-lactone 6-phosphate + NADH + H+ (R10907, EC 1.1.1.363). Catalysed by glucose-6-phosphate 1-dehydrogenase: zwf.
(2) D-Glucono-1,5-lactone 6-phosphate <=> 6-Phospho-D-gluconate. D-Glucono-1,5-lactone 6-phosphate + H2O <=> 6-Phospho-D-gluconate (R02035, EC 3.1.1.31). Catalysed by 6-phosphogluconolactonase: pgl (KCMC57_up19190).
(3) 6-Phospho-D-gluconate <=> D-Ribulose 5-phosphate. 6-Phospho-D-gluconate + NADP+ <=> D-Ribulose 5-phosphate + CO2 + NADPH + H+ (R01528, EC 1.1.1.44). Catalysed by 6-phosphogluconate dehydrogenase: gnd (KCMC57_up31700). Alternatively: 6-Phospho-D-gluconate + NAD+ <=> D-Ribulose 5-phosphate + CO2 + NADH + H+ (R10221, EC 1.1.1.343). Catalysed by 6-phosphogluconate dehydrogenase: gnd.

Heme biosynthesis, plants and bacteria, glutamate => heme (module M00121, complete in this genome):
(1) L-Glutamate <=> L-Glutamyl-tRNA(Glu). tRNA(Glu) + L-Glutamate + ATP <=> L-Glutamyl-tRNA(Glu) + Diphosphate + AMP (R05578, EC 6.1.1.17). Catalysed by glutamyl-tRNA synthetase: gltX (KCMC57_up22820).
(2) L-Glutamyl-tRNA(Glu) <=> (S)-4-Amino-5-oxopentanoate. Reaction R04109.
(3) (S)-4-Amino-5-oxopentanoate <=> 5-Aminolevulinate. Reaction R02272.
(4) 5-Aminolevulinate <=> Porphobilinogen. 2 5-Aminolevulinate <=> Porphobilinogen + 2 H2O (R00036, EC 4.2.1.24). Catalysed by porphobilinogen synthase: hemB (KCMC57_up37380).
(5) Porphobilinogen <=> Hydroxymethylbilane. 4 Porphobilinogen + H2O <=> Hydroxymethylbilane + 4 Ammonia (R00084, EC 2.5.1.61). Catalysed by hydroxymethylbilane synthase: hemC_1 (KCMC57_up37360), hemC_2 (KCMC57_up37730).
(6) Hydroxymethylbilane <=> Uroporphyrinogen III. Reaction R03165.
(7) Uroporphyrinogen III <=> Coproporphyrinogen III. Uroporphyrinogen III <=> Coproporphyrinogen III + 4 CO2 (R03197, EC 4.1.1.37). Catalysed by uroporphyrinogen decarboxylase: hemE (KCMC57_up19590).
(8) Coproporphyrinogen III <=> Protoporphyrinogen IX. Reaction R03220 or R06895.
(9) Protoporphyrinogen IX <=> Protoporphyrin. Protoporphyrinogen IX + 3 Oxygen <=> Protoporphyrin + 3 Hydrogen peroxide (R03222, EC 1.3.3.4). Catalysed by protoporphyrinogen/coproporphyrinogen III oxidase: hemG (KCMC57_up19560).
(10) Protoporphyrin <=> Heme. Reaction R00310.

Pyrimidine deoxyribonucleotide biosynthesis, UDP => dTTP (module M00938, complete in this genome):
(1) UDP <=> dUDP. Reaction R02018.
(2) dUDP <=> dUTP. ATP + dUDP <=> ADP + dUTP (R02331, EC 2.7.4.6). Catalysed by nucleoside-diphosphate kinase: ndk (KCMC57_up44190).
(3) dUTP <=> dUMP. dUTP + H2O <=> dUMP + Diphosphate (R02100, EC 3.6.1.23). Catalysed by dUTP diphosphatase: dut (KCMC57_up20300).
(4) dUMP <=> dTMP. 5,10-Methylenetetrahydrofolate + dUMP + NADPH + H+ <=> Tetrahydrofolate + dTMP + NADP+ (R06613, EC 2.1.1.148). Catalysed by thymidylate synthase (FAD): thyX (KCMC57_up21470).
(5) dTMP <=> dTDP. ATP + dTMP <=> ADP + dTDP (R02094, EC 2.7.4.9). Catalysed by dTMP kinase: KCMC57_up14580, KCMC57_up35540.
(6) dTDP <=> dTTP. ATP + dTDP <=> ADP + dTTP (R02093, EC 2.7.4.6). Catalysed by nucleoside-diphosphate kinase: ndk.

Citrate cycle, second carbon oxidation, 2-oxoglutarate => oxaloacetate (module M00011, complete in this genome):
(1) 2-Oxoglutarate + Enzyme N6-(lipoyl)lysine => [Dihydrolipoyllysine-residue succinyltransferase] S-succinyldihydrolipoyllysine. Reaction R00621 then R03316 or R01700.
(2) [Dihydrolipoyllysine-residue succinyltransferase] S-succinyldihydrolipoyllysine => Succinyl-CoA + Enzyme N6-(dihydrolipoyl)lysine. Reaction R02570.
(3) Enzyme N6-(dihydrolipoyl)lysine <=> Enzyme N6-(lipoyl)lysine. Enzyme N6-(dihydrolipoyl)lysine + NAD+ <=> Enzyme N6-(lipoyl)lysine + NADH + H+ (R07618, EC 1.8.1.4). Catalysed by dihydrolipoyl dehydrogenase: lpdA_1 (KCMC57_up06410), lpdA_2 (KCMC57_up48010).
(4) Succinyl-CoA <=> Succinate. ATP + Succinate + CoA <=> ADP + Orthophosphate + Succinyl-CoA (R00405, EC 6.2.1.5). Catalysed by succinyl-CoA synthetase alpha subunit: sucD (KCMC57_up39720); succinyl-CoA synthetase beta subunit: sucC (KCMC57_up39710).
(5) Succinate <=> Fumarate. Quinone + Succinate <=> Hydroquinone + Fumarate (R02164, EC 1.3.5.1). Catalysed by succinate dehydrogenase flavoprotein subunit: sdhA (KCMC57_up39950).
(6) Fumarate <=> (S)-Malate. (S)-Malate <=> Fumarate + H2O (R01082, EC 4.2.1.2). Catalysed by fumarate hydratase, class I: KCMC57_up26300.
(7) (S)-Malate <=> Oxaloacetate. Reaction R00342 or R00361.

Glycine cleavage system (module M00621, complete in this genome):
(1) Glycine + Lipoylprotein <=> [Protein]-S8-aminomethyldihydrolipoyllysine + CO2 (R03425, EC 1.4.4.2). Catalysed by glycine cleavage system P protein (glycine dehydrogenase): gcvP (KCMC57_up55790).
(2) [Protein]-S8-aminomethyldihydrolipoyllysine + Tetrahydrofolate <=> Dihydrolipoylprotein + 5,10-Methylenetetrahydrofolate + Ammonia (R04125, EC 2.1.2.10). Catalysed by glycine cleavage system T protein (aminomethyltransferase): gcvT (KCMC57_up23330).
(3) Dihydrolipoylprotein <=> Lipoylprotein. Dihydrolipoylprotein + NAD+ <=> Lipoylprotein + NADH + H+ (R03815, EC 1.8.1.4). Catalysed by dihydrolipoyl dehydrogenase: lpdA_1, lpdA_2.
(4) From the substrate of step 2: Glycine + Tetrahydrofolate <=> Ammonia + 5,10-Methylenetetrahydrofolate. Glycine + Tetrahydrofolate + NAD+ <=> 5,10-Methylenetetrahydrofolate + Ammonia + CO2 + NADH + H+ (R01221, EC 1.4.1.27). Catalysed by glycine cleavage system P protein (glycine dehydrogenase): gcvP; dihydrolipoyl dehydrogenase: lpdA_1, lpdA_2; glycine cleavage system T protein (aminomethyltransferase): gcvT; glycine cleavage system H protein: gcvH (KCMC57_up23340).

Lipoic acid biosynthesis, plants and bacteria, octanoyl-ACP => dihydrolipoyl-E2/H (module M00881, complete in this genome):
(1) Octanoyl-[acp] <=> [Lipoyl-carrier protein E2]-N6-octanoyl-L-lysine. Octanoyl-[acp] + Lipoyl-carrier protein E2 <=> [Lipoyl-carrier protein E2]-N6-octanoyl-L-lysine + Acyl-carrier protein (R12427, EC 2.3.1.181). Catalysed by lipoyl(octanoyl) transferase: lipB (KCMC57_up47880).
(2) [Lipoyl-carrier protein E2]-N6-octanoyl-L-lysine <=> Enzyme N6-(dihydrolipoyl)lysine. [Lipoyl-carrier protein E2]-N6-octanoyl-L-lysine + [Fe-S] cluster scaffold protein carrying a [4Fe-4S]2+ cluster + 2 S-Adenosyl-L-methionine + 2 Reduced [2Fe-2S] ferredoxin + 8 H+ <=> Enzyme N6-(dihydrolipoyl)lysine + [Fe-S] cluster scaffold protein + 2 Hydrogen sulfide + 4 Fe2+ + 2 L-Methionine + 2 5'-Deoxyadenosine + 2 Oxidized [2Fe-2S] ferredoxin (R12423, EC 2.8.1.8). Catalysed by lipoyl synthase: lipA (KCMC57_up47870).
(3) From the substrate of step 1: Octanoyl-[acp] <=> [Glycine cleavage system H]-N6-octanoyl-L-lysine. Octanoyl-[acp] + Glycine cleavage system H <=> [Glycine cleavage system H]-N6-octanoyl-L-lysine + Acyl-carrier protein (R12428, EC 2.3.1.181). Catalysed by lipoyl(octanoyl) transferase: lipB.
(4) [Glycine cleavage system H]-N6-octanoyl-L-lysine <=> Dihydrolipoylprotein. [Glycine cleavage system H]-N6-octanoyl-L-lysine + [Fe-S] cluster scaffold protein carrying a [4Fe-4S]2+ cluster + 2 S-Adenosyl-L-methionine + 2 Reduced [2Fe-2S] ferredoxin + 8 H+ <=> Dihydrolipoylprotein + [Fe-S] cluster scaffold protein + 2 Hydrogen sulfide + 4 Fe2+ + 2 L-Methionine + 2 5'-Deoxyadenosine + 2 Oxidized [2Fe-2S] ferredoxin (R12424, EC 2.8.1.8). Catalysed by lipoyl synthase: lipA.

Ornithine-ammonia cycle (module M00978, complete in this genome):
(1) Ammonia <=> L-Glutamine. ATP + L-Glutamate + Ammonia <=> ADP + Orthophosphate + L-Glutamine (R00253, EC 6.3.1.2). Catalysed by glutamine synthetase: glnA_2 (KCMC57_up47830).
(2) L-Glutamine <=> Carbamoyl phosphate. 2 ATP + L-Glutamine + HCO3- + H2O <=> 2 ADP + Orthophosphate + L-Glutamate + Carbamoyl phosphate (R00575, EC 6.3.5.5). Catalysed by carbamoyl-phosphate synthase large subunit: carB (KCMC57_up08370); carbamoyl-phosphate synthase small subunit: carA (KCMC57_up08380).
(3) Carbamoyl phosphate <=> L-Citrulline. Carbamoyl phosphate + L-Ornithine <=> Orthophosphate + L-Citrulline (R01398, EC 2.1.3.3). Catalysed by ornithine carbamoyltransferase: argF (KCMC57_up43930).
(4) L-Citrulline <=> N-(L-Arginino)succinate. Reaction R01954.
(5) N-(L-Arginino)succinate <=> L-Arginine. N-(L-Arginino)succinate <=> Fumarate + L-Arginine (R01086, EC 4.3.2.1). Catalysed by argininosuccinate lyase: argH (KCMC57_up09180).
(6) L-Arginine <=> CO2 + Ammonia. Reaction R13308.

Serine biosynthesis, glycerate-3P => serine (module M00020, complete in this genome):
(1) 3-Phospho-D-glycerate <=> 3-Phosphonooxypyruvate. 3-Phospho-D-glycerate + NAD+ <=> 3-Phosphonooxypyruvate + NADH + H+ (R01513, EC 1.1.1.95). Catalysed by D-3-phosphoglycerate dehydrogenase / 2-oxoglutarate reductase: serA (KCMC57_up23010).
(2) 3-Phosphonooxypyruvate <=> O-Phospho-L-serine. O-Phospho-L-serine + 2-Oxoglutarate <=> 3-Phosphonooxypyruvate + L-Glutamate (R04173, EC 2.6.1.52). Catalysed by phosphoserine aminotransferase: serC (KCMC57_up28630).
(3) O-Phospho-L-serine <=> L-Serine. O-Phospho-L-serine + H2O <=> L-Serine + Orthophosphate (R00582, EC 3.1.3.3). Catalysed by phosphoserine phosphatase: serB (KCMC57_up17650).

C10-C20 isoprenoid biosynthesis, bacteria (module M00364, complete in this genome):
(1) Dimethylallyl diphosphate + Isopentenyl diphosphate <=> Geranyl diphosphate. Dimethylallyl diphosphate + Isopentenyl diphosphate <=> Diphosphate + Geranyl diphosphate (R01658, EC 2.5.1.1). Catalysed by geranylgeranyl diphosphate synthase, type I: KCMC57_up53310, KCMC57_up53540.
(2) Geranyl diphosphate + Isopentenyl diphosphate <=> trans,trans-Farnesyl diphosphate. Geranyl diphosphate + Isopentenyl diphosphate <=> Diphosphate + trans,trans-Farnesyl diphosphate (R02003, EC 2.5.1.10). Catalysed by geranylgeranyl diphosphate synthase, type I: KCMC57_up53310, KCMC57_up53540.
(3) trans,trans-Farnesyl diphosphate + Isopentenyl diphosphate <=> Geranylgeranyl diphosphate. trans,trans-Farnesyl diphosphate + Isopentenyl diphosphate <=> Diphosphate + Geranylgeranyl diphosphate (R02061, EC 2.5.1.29). Catalysed by geranylgeranyl diphosphate synthase, type I: KCMC57_up53310, KCMC57_up53540.

Pentose phosphate pathway, non-oxidative phase, fructose-6P => ribose-5P (module M00007, complete in this genome):
(1) D-Fructose 6-phosphate + D-Glyceraldehyde 3-phosphate <=> D-Erythrose 4-phosphate + D-Xylulose 5-phosphate. Reaction R01067.
(2) D-Erythrose 4-phosphate + D-Fructose 6-phosphate <=> Sedoheptulose 7-phosphate + D-Glyceraldehyde 3-phosphate. Sedoheptulose 7-phosphate + D-Glyceraldehyde 3-phosphate <=> D-Erythrose 4-phosphate + D-Fructose 6-phosphate (R08575, EC 2.2.1.2). Catalysed by transaldolase: tal_1 (KCMC57_up19160), tal_2 (KCMC57_up34030).
(3) Sedoheptulose 7-phosphate + D-Glyceraldehyde 3-phosphate <=> D-Ribose 5-phosphate + D-Xylulose 5-phosphate. Reaction R01641.
(4) D-Xylulose 5-phosphate <=> D-Ribulose 5-phosphate. D-Ribulose 5-phosphate <=> D-Xylulose 5-phosphate (R01529, EC 5.1.3.1). Catalysed by ribulose-phosphate 3-epimerase: rpe (KCMC57_up08150).
(5) D-Ribulose 5-phosphate <=> D-Ribose 5-phosphate. D-Ribose 5-phosphate <=> D-Ribulose 5-phosphate (R01056, EC 5.3.1.6). Catalysed by ribose 5-phosphate isomerase B: KCMC57_up44040.

Coenzyme A biosynthesis, pantothenate => CoA (module M00120, complete in this genome):
(1) Pantothenate <=> D-4'-Phosphopantothenate. ATP + Pantothenate <=> ADP + D-4'-Phosphopantothenate (R03018, EC 2.7.1.33). Catalysed by type I pantothenate kinase: coaA (KCMC57_up39220).
(2) D-4'-Phosphopantothenate <=> (R)-4'-Phosphopantothenoyl-L-cysteine. Reaction R04230 or R04231.
(3) (R)-4'-Phosphopantothenoyl-L-cysteine <=> Pantetheine 4'-phosphate. Reaction R03269.
(4) Pantetheine 4'-phosphate <=> Dephospho-CoA. ATP + Pantetheine 4'-phosphate <=> Diphosphate + Dephospho-CoA (R03035, EC 2.7.7.3). Catalysed by pantetheine-phosphate adenylyltransferase: coaD (KCMC57_up22570).
(5) Dephospho-CoA <=> CoA. ATP + Dephospho-CoA <=> ADP + CoA (R00130, EC 2.7.1.24). Catalysed by dephospho-CoA kinase: coaE (KCMC57_up50140).

Assimilatory sulfate reduction, sulfate => H2S (module M00176, complete in this genome):
(1) Sulfate <=> Adenylyl sulfate. ATP + Sulfate <=> Diphosphate + Adenylyl sulfate (R00529, EC 2.7.7.4). Catalysed by sulfate adenylyltransferase subunit 2: cysD (KCMC57_up50460).
(2) Adenylyl sulfate <=> 3'-Phosphoadenylyl sulfate. ATP + Adenylyl sulfate <=> ADP + 3'-Phosphoadenylyl sulfate (R00509, EC 2.7.1.25). Catalysed by adenylylsulfate kinase: cysC (KCMC57_up50470).
(3) 3'-Phosphoadenylyl sulfate <=> Sulfite. Reaction R02021.
(4) Sulfite <=> Hydrogen sulfide. Hydrogen sulfide + 6 Oxidized ferredoxin + 3 H2O <=> Sulfite + 6 Reduced ferredoxin + 6 H+ (R00859, EC 1.8.7.1). Catalysed by sulfite reductase (ferredoxin): sirA (KCMC57_up50500).

UDP-Glc biosynthesis, Glc => UDP-Glc (module M00549, complete in this genome):
(1) alpha-D-Glucose <=> alpha-D-Glucose 6-phosphate. Reaction R01786 (KCMC57_up15080), as in step 1 of module M00001.
(2) alpha-D-Glucose 6-phosphate <=> D-Glucose 1-phosphate. D-Glucose 1-phosphate <=> alpha-D-Glucose 6-phosphate (R00959, EC 5.4.2.2). Catalysed by phosphoglucomutase: pgm (KCMC57_up02150).
(3) D-Glucose 1-phosphate <=> UDP-glucose. UTP + D-Glucose 1-phosphate <=> Diphosphate + UDP-glucose (R00289, EC 2.7.7.9). Catalysed by UTP--glucose-1-phosphate uridylyltransferase: galU (KCMC57_up27730).

Leucine biosynthesis, 2-oxoisovalerate => 2-oxoisocaproate (module M00432, complete in this genome):
(1) 3-Methyl-2-oxobutanoic acid + Acetyl-CoA <=> alpha-Isopropylmalate. alpha-Isopropylmalate + CoA <=> Acetyl-CoA + 3-Methyl-2-oxobutanoic acid + H2O (R01213, EC 2.3.3.13). Catalysed by 2-isopropylmalate synthase: cimA (KCMC57_up22930), leuA (KCMC57_up44910).
